One subsystem of Microcystis_aeruginosa_PCC_9807_net_KBase_model (jackmeersman/ComputationalBiologyResearch), a genome-scale metabolic model of Microcystis aeruginosa PCC 9807: 10 reactions and 5 genes.
The model file names no subsystems; reactions are grouped by the subsystem or pathway that their identifiers have in BiGG, VMH, KEGG or MetaCyc, so a group may be only a fragment of its pathway.

1. 5-methyltetrahydrofolate:NADP+ oxidoreductase, EC 1.5.1.20
   NADP + 5-Methyltetrahydrofolate <=> NADPH + H+ + 5-10-Methylenetetrahydrofolate  (cytosol_0)
   Genes: kb|g.24954.CDS.3224

2. 5,10-methylenetetrahydrofolate:NADP+ oxidoreductase, EC 1.5.1.5
   NADP + 5-10-Methylenetetrahydrofolate <=> NADPH + 5-10-Methenyltetrahydrofolate  (cytosol_0)
   Genes: (kb|g.24954.CDS.1243) and (kb|g.24954.CDS.1243)

3. 5,10-Methenyltetrahydrofolate 5-hydrolase(decyclizing), EC 3.5.4.9
   H2O + 5-10-Methenyltetrahydrofolate <=> H+ + 10-Formyltetrahydrofolate  (cytosol_0)
   Genes: (kb|g.24954.CDS.1243) and (kb|g.24954.CDS.1243)

4. rxn03005, EC 2.1.2.2
   2 H+ + Tetrahydrofolate + N-Formyl-GAR <=> H2O + 5-10-Methenyltetrahydrofolate + GAR  (cytosol_0)
   Genes: kb|g.24954.CDS.5042

5. S Aminomethyldihydrolipoylprotein 6S tetrahydrofolate aminomethyltransferase ammonia forming, EC 2.1.2.10
   H2O + 5-10-Methenyltetrahydrofolate <=> H+ + 5-Formyltetrahydrofolate  (cytosol_0)
   Genes: kb|g.24954.CDS.5042

6. 5-Formyltetrahydrofolate:L-glutamate N-formiminotransferase, EC 2.1.2.5
   L-Glutamate + 5-Formyltetrahydrofolate <=> H+ + Tetrahydrofolate + N-Formyl-L-glutamate  (cytosol_0)
   Genes: kb|g.24954.CDS.1504

7. 5-Formyltetrahydrofolate cyclo-ligase (ADP-forming), EC 6.3.3.2
   ATP + 5-Formyltetrahydrofolate => ADP + Phosphate + 5-10-Methenyltetrahydrofolate  (cytosol_0)
   Genes: kb|g.24954.CDS.558

8. 5-methyltetrahydrofolate:NAD+ oxidoreductase, EC 1.5.1.20
   NAD + 5-Methyltetrahydrofolate <=> NADH + H+ + 5-10-Methylenetetrahydrofolate  (cytosol_0)
   Genes: kb|g.24954.CDS.3224

9. 5,6,7,8-Tetrahydrofolate:NAD+ oxidoreductase, EC 1.5.1.3
   2 NADH + Folate + 2 H+ => Tetrahydrofolate + 2 NAD  (cytosol_0)
   Genes: unknown gene

10. 5,6,7,8-Tetrahydrofolate:NADP+ oxidoreductase, EC 1.5.1.3
   Dihydrofolate + H+ + NADPH => Tetrahydrofolate + NADP  (cytosol_0)
   Genes: unknown gene

Subsystem: One carbon pool by folate